A KEGG organism pathway
Organism: Nitratidesulfovibrio vulgaris Hildenborough (Prokaryotes > Bacteria > Thermodesulfobacteriota > Nitratidesulfovibrio)
Genes are placed on KEGG's reference pathway by orthology. The organism may not use every step.

[Reaction sequence 1]
(1) Sedoheptulose 7-phosphate <=> D-glycero-beta-D-manno-Heptose 7-phosphate (R05645, EC 5.3.1.28). Catalysed by D-sedoheptulose 7-phosphate isomerase: gmhA (DVU_1889).
(2) D-glycero-beta-D-manno-Heptose 7-phosphate => D-glycero-beta-D-manno-Heptose 1,7-bisphosphate. ATP + D-glycero-beta-D-manno-Heptose 7-phosphate <=> ADP + D-glycero-beta-D-manno-Heptose 1,7-bisphosphate (R05646, EC 2.7.1.167). Catalysed by D-glycero-beta-D-manno-heptose-7-phosphate kinase: DVU_3361.
(3) D-glycero-beta-D-manno-Heptose 1,7-bisphosphate => D-glycero-beta-D-manno-Heptose 1-phosphate. D-glycero-beta-D-manno-Heptose 1,7-bisphosphate + H2O <=> D-glycero-beta-D-manno-Heptose 1-phosphate + Orthophosphate (R05647, EC 3.1.3.82). Catalysed by D-glycero-D-manno-heptose 1,7-bisphosphate phosphatase: DVU_1054.
(4) D-glycero-beta-D-manno-Heptose 1-phosphate => ADP-D-glycero-beta-D-manno-heptose. ATP + D-glycero-beta-D-manno-Heptose 1-phosphate <=> Diphosphate + ADP-D-glycero-beta-D-manno-heptose (R05644, EC 2.7.7.70). Catalysed by D-glycero-beta-D-manno-heptose 1-phosphate adenylyltransferase: DVU_0144.
(5) ADP-D-glycero-beta-D-manno-heptose <=> ADP-L-glycero-beta-D-manno-heptose (R05176, EC 5.1.3.20). Catalysed by ADP-L-glycero-D-manno-heptose 6-epimerase: rfaD (DVU_0481).

[Reaction sequence 2]
(1) D-Ribulose 5-phosphate <=> D-Arabinose 5-phosphate. D-Arabinose 5-phosphate <=> D-Ribulose 5-phosphate (R01530, EC 5.3.1.13). Catalysed by arabinose-5-phosphate isomerase: DVU_0160.
(2) D-Arabinose 5-phosphate => 3-Deoxy-D-manno-octulosonate 8-phosphate. 3-Deoxy-D-manno-octulosonate 8-phosphate + Orthophosphate <=> Phosphoenolpyruvate + D-Arabinose 5-phosphate + H2O (R03254, EC 2.5.1.55). Catalysed by 2-dehydro-3-deoxyphosphooctonate aldolase (KDO 8-P synthase): kdsA (DVU_1624).
(3) 3-Deoxy-D-manno-octulosonate 8-phosphate => 3-Deoxy-D-manno-octulosonate. 3-Deoxy-D-manno-octulosonate 8-phosphate + H2O <=> 3-Deoxy-D-manno-octulosonate + Orthophosphate (R03350, EC 3.1.3.45). Catalysed by 3-deoxy-D-manno-octulosonate 8-phosphate phosphatase (KDO 8-P phosphatase): DVU_1625.
(4) 3-Deoxy-D-manno-octulosonate => CMP-3-deoxy-D-manno-octulosonate. CTP + 3-Deoxy-D-manno-octulosonate <=> Diphosphate + CMP-3-deoxy-D-manno-octulosonate (R03351, EC 2.7.7.38). Catalysed by 3-deoxy-manno-octulosonate cytidylyltransferase (CMP-KDO synthetase): DVU_0341, kdsB (DVU_3114).

[Reaction sequence 3]
(1) D-Glucose 1-phosphate => dTDP-glucose. dTTP + D-Glucose 1-phosphate <=> Diphosphate + dTDP-glucose (R02328, EC 2.7.7.24). Catalysed by glucose-1-phosphate thymidylyltransferase: rfbA (DVU_0925).
(2) dTDP-glucose => dTDP-4-oxo-6-deoxy-D-glucose. dTDP-glucose <=> dTDP-4-oxo-6-deoxy-D-glucose + H2O (R06513, EC 4.2.1.46). Catalysed by dTDP-glucose 4,6-dehydratase: rfbB (DVU_1364).
(3) dTDP-4-oxo-6-deoxy-D-glucose <=> dTDP-4-dehydro-beta-L-rhamnose (R06514, EC 5.1.3.13). Catalysed by dTDP-4-dehydrorhamnose 3,5-epimerase: DVU_0074, rfbC (DVU_0698).
(4) dTDP-4-dehydro-beta-L-rhamnose => dTDP-L-rhamnose. dTDP-L-rhamnose + NADP+ <=> dTDP-4-dehydro-beta-L-rhamnose + NADPH + H+ (R02777, EC 1.1.1.133). Catalysed by dTDP-4-dehydrorhamnose reductase: rfbD (DVU_1363).

[Reaction sequence 4]
(1) UDP-N-acetyl-alpha-D-glucosamine => UDP-N-acetyl-2-amino-2-deoxy-D-glucuronate. UDP-N-acetyl-alpha-D-glucosamine + 2 NAD+ + H2O <=> UDP-N-acetyl-2-amino-2-deoxy-D-glucuronate + 2 NADH + 2 H+ (R00421, EC 1.1.1.136). Catalysed by UDP-N-acetyl-D-glucosamine/UDP-N-acetyl-D-galactosamine dehydrogenase: DVU_3176.
(2) UDP-N-acetyl-2-amino-2-deoxy-D-glucuronate <=> UDP-N-acetyl-D-galactosaminuronic acid (R08706, EC 5.1.3.45). Catalysed by UDP-N-acetylglucosamine/UDP-N-acetyl-alpha-D-glucosaminouronate 4-epimerase: DVU_0319.
(3) From the substrate of step 1: UDP-N-acetyl-alpha-D-glucosamine <=> UDP-N-acetyl-D-galactosamine (R00418, EC 5.1.3.7). Catalysed by UDP-N-acetylglucosamine/UDP-N-acetyl-alpha-D-glucosaminouronate 4-epimerase: DVU_0319.
(4) UDP-N-acetyl-D-galactosamine => UDP-N-acetyl-D-galactosaminuronic acid. UDP-N-acetyl-D-galactosamine + 2 NAD+ + H2O <=> UDP-N-acetyl-D-galactosaminuronic acid + 2 NADH + 2 H+ (R06894, EC 1.1.1.-). Catalysed by UDP-N-acetyl-D-glucosamine/UDP-N-acetyl-D-galactosamine dehydrogenase: DVU_3176.

[Reaction sequence 5]
(1) GDP-mannose => GDP-4-dehydro-6-deoxy-D-mannose. GDP-mannose <=> GDP-4-dehydro-6-deoxy-D-mannose + H2O (R00888, EC 4.2.1.47). Catalysed by GDPmannose 4,6-dehydratase: gmd (DVU_0448).
(2) GDP-4-dehydro-6-deoxy-D-mannose => GDP-L-fucose. GDP-L-fucose + NADP+ <=> GDP-4-dehydro-6-deoxy-D-mannose + NADPH + H+ (R05692, EC 1.1.1.271). Catalysed by GDP-L-fucose synthase: wcaG (DVU_0090).

[Reaction sequence 6 (genes listed for only part of it)]
(1) Sedoheptulose 7-phosphate <=> D-glycero-alpha-D-manno-Heptose 7-phosphate (R09769, EC 5.3.1.28). Catalysed by D-sedoheptulose 7-phosphate isomerase: gmhA.
(2) D-glycero-alpha-D-manno-Heptose 7-phosphate => D-glycero-alpha-D-manno-Heptose 1,7-bisphosphate. Reaction R09770. No gene is listed for this step.
(3) D-glycero-alpha-D-manno-Heptose 1,7-bisphosphate => D-glycero-alpha-D-manno-Heptose 1-phosphate. D-glycero-alpha-D-manno-Heptose 1,7-bisphosphate + H2O <=> D-glycero-alpha-D-manno-Heptose 1-phosphate + Orthophosphate (R09771, EC 3.1.3.83). Catalysed by D-glycero-D-manno-heptose 1,7-bisphosphate phosphatase: DVU_1054.
(4) D-glycero-alpha-D-manno-Heptose 1-phosphate => GDP-D-glycero-alpha-D-manno-heptose. Reaction R09772. No gene is listed for this step.

[Reaction sequence 7 (genes listed for only part of it)]
(1) D-Glucose 1-phosphate <=> CDP-glucose. CTP + D-Glucose 1-phosphate <=> Diphosphate + CDP-glucose (R00956, EC 2.7.7.33). Catalysed by glucose-1-phosphate cytidylyltransferase: DVU_0072.
(2) CDP-glucose => CDP-4-dehydro-6-deoxy-D-glucose. CDP-glucose <=> CDP-4-dehydro-6-deoxy-D-glucose + H2O (R02426, EC 4.2.1.45). Catalysed by CDP-glucose 4,6-dehydratase: DVU_0073.
(3) CDP-4-dehydro-6-deoxy-D-glucose => CDP-4-dehydro-3,6-dideoxy-D-glucose. Reaction R03391 or R03392. No gene is listed for this step.
(4) CDP-4-dehydro-3,6-dideoxy-D-glucose => CDP-abequose. Reaction R08711. No gene is listed for this step.

[Further reactions]
* UDP-glucose => UDP-glucuronate. UDP-glucose + H2O + 2 NAD+ <=> UDP-glucuronate + 2 NADH + 2 H+ (R00286, EC 1.1.1.22). Catalysed by UDPglucose 6-dehydrogenase: ugd (DVU_1907).
* D-Mannose 1-phosphate <=> GDP-mannose. GTP + D-Mannose 1-phosphate <=> Diphosphate + GDP-mannose (R00885, EC 2.7.7.13). Catalysed by mannose-1-phosphate guanylyltransferase / mannose-6-phosphate isomerase: DVU_0697.
* D-Glucose 1-phosphate <=> UDP-glucose. UTP + D-Glucose 1-phosphate <=> Diphosphate + UDP-glucose (R00289, EC 2.7.7.9). Catalysed by UTP--glucose-1-phosphate uridylyltransferase: galU (DVU_1283), DVU_2322.
* N-Acetyl-alpha-D-glucosamine 1-phosphate => UDP-N-acetyl-alpha-D-glucosamine. UTP + N-Acetyl-alpha-D-glucosamine 1-phosphate <=> Diphosphate + UDP-N-acetyl-alpha-D-glucosamine (R00416, EC 2.7.7.23). Catalysed by bifunctional UDP-N-acetylglucosamine pyrophosphorylase / glucosamine-1-phosphate N-acetyltransferase: DVU_2668.

This pathway is O-Antigen nucleotide sugar biosynthesis - Nitratidesulfovibrio vulgaris Hildenborough.
KEGG pathway dvu00541
Class: Metabolism > Glycan biosynthesis and metabolism

[Modules complete in this genome]
* CMP-KDO biosynthesis, ribulose-5P => CMP-KDO (M00063)
* ADP-LDmanHep biosynthesis, sedoheptulose-7P => ADP-LDmanHep (M00064)
* dTDP-L-Rha biosynthesis, Glc-1P => dTDP-L-Rha (M00793)
* GDP-L-Fuc biosynthesis, GDP-Man => GDP-L-Fuc (M01016)
* UDP-GalNAcA biosynthesis, UDP-GlcNAc => UDP-GalNAcA (M01036)
